Purine synthesis in Dorea longicatena DSM 13814
Subsystem of AGORA2 Dorea longicatena DSM 13814, a genome-scale metabolic model of Dorea longicatena DSM 13814, version 2.01. It holds 11 reactions and 10 genes.

1. adenylsuccinate lyase (ADSL1r), EC 4.3.2.2
   N6-(1,2-Dicarboxyethyl)-AMP ⇌ AMP + Fumarate  (cytosol)
   Genes: 411462.6.peg.673

2. adenylosuccinate lyase (ADSL2r), EC 4.3.2.2
   (S)-2-[5-Amino-1-(5-phospho-D-ribosyl)imidazole-4-carboxamido]succinate ⇌ 5-Amino-1-(5-Phospho-D-ribosyl)imidazole-4-carboxamide + Fumarate  (cytosol)
   Genes: 411462.6.peg.673

3. Phosphoribosylaminoimidazolecarboxamide Formyltransferase (AICART), EC 2.1.2.3
   10-Formyltetrahydrofolate + 5-Amino-1-(5-Phospho-D-ribosyl)imidazole-4-carboxamide ⇌ 5-Formamido-1-(5-phospho-D-ribosyl)imidazole-4-carboxamide + 5,6,7,8-Tetrahydrofolate  (cytosol)
   Genes: 411462.6.1885_12.peg

4. IMP Cyclohydrolase (IMPC), EC 2.1.2.3, 3.5.4.10
   H2O + IMP ⇌ 5-Formamido-1-(5-phospho-D-ribosyl)imidazole-4-carboxamide  (cytosol)
   Genes: 411462.6.1884.peg or 411462.6.1885_12.peg

5. Glutamine Phosphoribosyldiphosphate Amidotransferase (GLUPRT), EC 2.4.2.14
   L-glutamine + H2O + 5-Phospho-alpha-D-ribose 1-diphosphate → L-glutamate + Diphosphate + 5-Phospho-beta-D-ribosylamine  (cytosol)
   Genes: 411462.6.674.peg

6. phosphoribosylglycinamide synthetase (PRAGS), EC 6.3.4.13
   ATP + Glycine + 5-Phospho-beta-D-ribosylamine → ADP + N1-(5-Phospho-D-ribosyl)glycinamide + H+ + phosphate  (cytosol)
   Genes: 411462.6.1806.peg

7. phosphoribosylglycinamide formyltransferase, irreversible (GARFTi), EC 2.1.2.2
   10-Formyltetrahydrofolate + N1-(5-Phospho-D-ribosyl)glycinamide → N2-Formyl-N1-(5-phospho-D-ribosyl)glycinamide + H+ + 5,6,7,8-Tetrahydrofolate  (cytosol)
   Genes: 411462.6.1807_3.peg

8. Phosphoribosylformylglycinamidine Synthase (PRFGS), EC 6.3.5.3
   ATP + N2-Formyl-N1-(5-phospho-D-ribosyl)glycinamide + L-glutamine + H2O → ADP + 2-(Formamido)-N1-(5-phospho-D-ribosyl)acetamidine + L-glutamate + H+ + phosphate  (cytosol)
   Genes: 411462.6.1789_5_6.peg or 411462.6.1789_5_6.peg

9. phosphoribosylaminoimidazole synthase (PRAIS), EC 6.3.3.1
   ATP + 2-(Formamido)-N1-(5-phospho-D-ribosyl)acetamidine → ADP + 5-amino-1-(5-phospho-D-ribosyl)imidazole + 2 H+ + phosphate  (cytosol)
   Genes: 411462.6.1808_8.peg

10. Phosphoribosylaminoimidazole carboxylase (AIRC4), EC 4.1.1.21
   5-amino-1-(5-phospho-D-ribosyl)imidazole + ATP + Bicarbonate → 5-amino-1-(5-phospho-D-ribosyl)imidazole-4-carboxylate + ADP + H+ + phosphate  (cytosol)
   Genes: 411462.6.1809_9.peg

11. phosphoribosylaminoimidazolesuccinocarboxamide synthase (PRASCSi), EC 6.3.2.6
   5-amino-1-(5-phospho-D-ribosyl)imidazole-4-carboxylate + L-aspartate + ATP → (S)-2-[5-Amino-1-(5-phospho-D-ribosyl)imidazole-4-carboxamido]succinate + ADP + H+ + phosphate  (cytosol)
   Genes: 411462.6.2050_10.peg

Genes: 411462.6.peg.673, 411462.6.1885_12.peg, 411462.6.1809_9.peg, 411462.6.1807_3.peg, 411462.6.674.peg, 411462.6.1884.peg, 411462.6.1806.peg, 411462.6.1808_8.peg, 411462.6.2050_10.peg, 411462.6.1789_5_6.peg